Metabolic pathways - Thiothrix unzii (part 7 of 7)
KEGG pathway tun01100
Organism: Thiothrix unzii (Prokaryotes > Bacteria > other Gammaproteobacteria > Thiothrix)
Derived from the reference map by orthology, which does not show that the pathway is active here.
Only part of this genome's gene assignments is listed here.

[Further reactions]
NAD+ <=> NADP+. NADPH + NAD+ + H+ <=> NADP+ + NADH + H+ (R13176, EC 7.1.1.1). Catalysed by proton-translocating NAD(P)+ transhydrogenase subunit alpha: J9260_14660, J9260_14665; proton-translocating NAD(P)+ transhydrogenase subunit beta: J9260_14655.
dGDP <=> dGTP. dGTP + Pyruvate <=> dGDP + Phosphoenolpyruvate (R01858, EC 2.7.1.40). Catalysed by pyruvate kinase: J9260_04050, pyk.
dGDP <=> dGMP. ATP + dGMP <=> ADP + dGDP (R02090, EC 2.7.4.8). Catalysed by guanylate kinase: gmk.
dCDP <=> dCMP. ATP + dCMP <=> ADP + dCDP (R01665, EC 2.7.4.25). Catalysed by CMP/dCMP kinase: J9260_08070.
L-Alanine <=> D-Alanine (R00401, EC 5.1.1.1). Catalysed by alanine racemase: alr (J9260_02340).
Indole <=> L-Tryptophan. L-Serine + Indole <=> L-Tryptophan + H2O (R00674, EC 4.2.1.20). Catalysed by tryptophan synthase alpha chain: trpA; tryptophan synthase beta chain: trpB; tryptophan synthase beta chain: J9260_11365.
Pyridoxal phosphate <=> Pyridoxamine phosphate. Pyridoxamine phosphate + H2O + Oxygen <=> Pyridoxal phosphate + Ammonia + Hydrogen peroxide (R00277, EC 1.4.3.5). Catalysed by pyridoxamine 5'-phosphate oxidase: pdxH.
Thymine <=> Thymidine. Thymidine + Orthophosphate <=> Thymine + 2-Deoxy-D-ribose 1-phosphate (R01570, EC 2.4.2.2). Catalysed by purine/pyrimidine-nucleoside phosphorylase: J9260_08360.
dTTP <=> dTMP. dTTP + H2O <=> dTMP + Diphosphate (R11323, EC 3.6.1.9, 3.6.1.-). Catalysed by nucleoside triphosphate diphosphatase: mazG; nucleoside triphosphate pyrophosphatase: maf.
Thymidine <=> dTMP. dTMP + H2O <=> Thymidine + Orthophosphate (R01569, EC 3.1.3.5). Catalysed by 5'-nucleotidase: J9260_13500; 5'/3'-nucleotidase: surE.
7,8-Diaminononanoate <=> 8-Amino-7-(carboxyamino)nonanoate. 7,8-Diaminononanoate + CO2 <=> 8-Amino-7-(carboxyamino)nonanoate (R12933, EC 6.3.3.3). Catalysed by dethiobiotin synthetase: bioD.
3-Hydroxypimeloyl-CoA <=> 3-Oxopimeloyl-CoA. 3-Hydroxypimeloyl-CoA + NAD+ <=> 3-Oxopimeloyl-CoA + NADH + H+ (R05305, EC 1.1.1.35). Catalysed by 3-hydroxyacyl-CoA dehydrogenase / enoyl-CoA hydratase / 3-hydroxybutyryl-CoA epimerase: J9260_03270.
Biotin <=> Biotinyl-5'-AMP. ATP + Biotin <=> Diphosphate + Biotinyl-5'-AMP (R01074, EC 6.3.4.15). Catalysed by BirA family transcriptional regulator, biotin operon repressor / biotin---[acetyl-CoA-carboxylase] ligase: J9260_02725.
Biotinyl-5'-AMP <=> Holo-[carboxylase]. Biotinyl-5'-AMP + Apo-[carboxylase] <=> AMP + Holo-[carboxylase] (R05145, EC 6.3.4.15). Catalysed by BirA family transcriptional regulator, biotin operon repressor / biotin---[acetyl-CoA-carboxylase] ligase: J9260_02725.
HCO3- <=> CO2. HCO3- + H+ <=> CO2 + H2O (R10092, EC 4.2.1.1). Catalysed by carbonic anhydrase: J9260_15565; carbonic anhydrase: J9260_14415.
Maltose <=> D-Glucose. Amylose + n D-Glucose <=> n Maltose (R05196, EC 2.4.1.25). Catalysed by 4-alpha-glucanotransferase: malQ.
S-Adenosyl-L-homocysteine <=> S-Inosyl-L-homocysteine. S-Adenosyl-L-homocysteine + H2O <=> S-Inosyl-L-homocysteine + Ammonia (R00193, EC 3.5.4.28). Catalysed by 5-methylthioadenosine/S-adenosylhomocysteine deaminase: J9260_08465.
7,8-Dihydrobiopterin <=> Biopterin. 7,8-Dihydrobiopterin + NADP+ <=> Biopterin + NADPH + H+ (R12644, EC 1.5.1.33). Catalysed by pteridine reductase: J9260_14235.
Tetrahydrobiopterin <=> Biopterin. Tetrahydrobiopterin + 2 NADP+ <=> Biopterin + 2 NADPH + 2 H+ (R01812, EC 1.5.1.33). Catalysed by pteridine reductase: J9260_14235.
4a-Hydroxytetrahydrobiopterin <=> Dihydrobiopterin. 4a-Hydroxytetrahydrobiopterin <=> Dihydrobiopterin + H2O (R04734, EC 4.2.1.96). Catalysed by 4a-hydroxytetrahydrobiopterin dehydratase: J9260_05345.
Tetrahydrobiopterin <=> 7,8-Dihydrobiopterin. Tetrahydrobiopterin + NADP+ <=> 7,8-Dihydrobiopterin + NADPH + H+ (R11765, EC 1.5.1.3, 1.5.1.33). Catalysed by dihydrofolate reductase: folA; pteridine reductase: J9260_14235.
O-Acetyl-L-serine <=> S-Sulfo-L-cysteine. O-Acetyl-L-serine + Thiosulfate <=> S-Sulfo-L-cysteine + Acetate (R03132, EC 2.5.1.144). Catalysed by S-sulfo-L-cysteine synthase (O-acetyl-L-serine-dependent): cysM (J9260_07760).
Reduced FMN <=> Prenylated FMNH2. Dimethylallyl phosphate + Reduced FMN <=> Prenylated FMNH2 + Orthophosphate (R11225, EC 2.5.1.129). Catalysed by flavin prenyltransferase: J9260_02610.
S-(Hydroxymethyl)glutathione <=> S-Formylglutathione. S-(Hydroxymethyl)glutathione + NAD+ <=> S-Formylglutathione + NADH + H+ (R06983, EC 1.1.1.284). Catalysed by S-(hydroxymethyl)glutathione dehydrogenase / alcohol dehydrogenase: J9260_16640.
S-Formylglutathione <=> Formate. S-Formylglutathione + H2O <=> Formate + Glutathione (R00527, EC 3.1.2.12). Catalysed by S-formylglutathione hydrolase: fghA (J9260_16635).
Methylamine <=> N-Methyl-L-glutamate. Methylamine + L-Glutamate <=> Ammonia + N-Methyl-L-glutamate (R01586, EC 2.1.1.21). Catalysed by methylamine---glutamate N-methyltransferase subunit B: J9260_10690.
Molybdoenzyme molybdenum cofactor <=> Guanylyl molybdenum cofactor. Molybdoenzyme molybdenum cofactor + GTP <=> Guanylyl molybdenum cofactor + Diphosphate (R11581, EC 2.7.7.77). Catalysed by molybdopterin-guanine dinucleotide biosynthesis protein: mobA (J9260_05545).
5-Oxoproline <=> L-Glutamate. ATP + 5-Oxoproline + 2 H2O <=> ADP + Orthophosphate + L-Glutamate (R00251, EC 3.5.2.9). Catalysed by 5-oxoprolinase (ATP-hydrolysing): J9260_07790.
Propanoate <=> Propanoyl-CoA. ATP + Propanoate + CoA <=> AMP + Diphosphate + Propanoyl-CoA (R00925, EC 6.2.1.1, 6.2.1.17). Catalysed by acetyl-CoA synthetase: acs; propionyl-CoA synthetase: J9260_06810.
Propanoate <=> Propanoyl phosphate. ATP + Propanoate <=> ADP + Propanoyl phosphate (R01353, EC 2.7.2.1). Catalysed by acetate kinase: J9260_10245.
D-Tagatose 6-phosphate <=> D-Tagatose 1,6-bisphosphate. D-Tagatose 6-phosphate + ATP <=> D-Tagatose 1,6-bisphosphate + ADP (R03236, EC 2.7.1.11). Catalysed by ATP-dependent phosphofructokinase / diphosphate-dependent phosphofructokinase: J9260_16745.
myo-Inositol 4-phosphate <=> myo-Inositol. myo-Inositol 4-phosphate + H2O <=> myo-Inositol + Orthophosphate (R01186, EC 3.1.3.25). Catalysed by myo-inositol-1(or 4)-monophosphatase: J9260_02870, J9260_17735.
Agmatine <=> N-Carbamoylputrescine. Agmatine + H2O <=> N-Carbamoylputrescine + Ammonia (R01416, EC 3.5.3.12). Catalysed by agmatine deiminase: J9260_09125.
N-Carbamoylputrescine <=> Putrescine. N-Carbamoylputrescine + H2O <=> Putrescine + CO2 + Ammonia (R01152, EC 3.5.1.53). Catalysed by N-carbamoylputrescine amidase: J9260_10165.
3,4-Dihydroxymandelaldehyde <=> 3,4-Dihydroxyphenylethyleneglycol. 3,4-Dihydroxyphenylethyleneglycol + NAD+ <=> 3,4-Dihydroxymandelaldehyde + NADH + H+ (R04880, EC 1.1.1.1). Catalysed by S-(hydroxymethyl)glutathione dehydrogenase / alcohol dehydrogenase: J9260_16640.
3'-Phosphoadenylyl sulfate <=> Adenylyl sulfate. 3'-Phosphoadenylyl sulfate + H2O <=> Adenylyl sulfate + Orthophosphate (R00508, EC 3.1.3.7). Catalysed by 3'(2'), 5'-bisphosphate nucleotidase: cysQ (J9260_17785).
sn-Glycerol 3-phosphate <=> Glycerone phosphate. sn-Glycerol 3-phosphate + NAD+ <=> Glycerone phosphate + NADH + H+ (R00842, EC 1.1.1.94). Catalysed by glycerol-3-phosphate dehydrogenase (NAD(P)+): J9260_01525.
sn-Glycerol 3-phosphate <=> Glycerone phosphate. sn-Glycerol 3-phosphate + NADP+ <=> Glycerone phosphate + NADPH + H+ (R00844, EC 1.1.1.94). Catalysed by glycerol-3-phosphate dehydrogenase (NAD(P)+): J9260_01525.
sn-Glycerol 3-phosphate <=> 1-Acyl-sn-glycerol 3-phosphate. Acyl phosphate + sn-Glycerol 3-phosphate <=> 1-Acyl-sn-glycerol 3-phosphate + Orthophosphate (R12241, EC 2.3.1.275). Catalysed by acyl phosphate:glycerol-3-phosphate acyltransferase: plsY (J9260_13110).
1,2-Diacyl-sn-glycerol <=> Phosphatidate. ATP + 1,2-Diacyl-sn-glycerol <=> ADP + Phosphatidate (R02240, EC 2.7.1.107). Catalysed by diacylglycerol kinase (ATP): J9260_11300.
1,2-Diacyl-sn-glycerol <=> 1,2-Diacyl-3-alpha-D-glucosyl-sn-glycerol. UDP-glucose + 1,2-Diacyl-sn-glycerol <=> UDP + 1,2-Diacyl-3-alpha-D-glucosyl-sn-glycerol (R10850, EC 2.4.1.337). Catalysed by 1,2-diacylglycerol 3-alpha-glucosyltransferase: J9260_04080.
3-(Methylthio)propanoate <=> 1,2-Dihydroxy-5-(methylthio)pent-1-en-3-one. 1,2-Dihydroxy-5-(methylthio)pent-1-en-3-one + Oxygen <=> 3-(Methylthio)propanoate + Formate + CO (R07363, EC 1.13.11.53). Catalysed by 1,2-dihydroxy-3-keto-5-methylthiopentene dioxygenase: J9260_01460.
CDP-diacylglycerol <=> Phosphatidylglycerophosphate. CDP-diacylglycerol + sn-Glycerol 3-phosphate <=> CMP + Phosphatidylglycerophosphate (R01801, EC 2.7.8.5). Catalysed by CDP-diacylglycerol---glycerol-3-phosphate 3-phosphatidyltransferase: pgsA (J9260_04545).
Phosphatidylglycerophosphate <=> Phosphatidylglycerol. Phosphatidylglycerophosphate + H2O <=> Phosphatidylglycerol + Orthophosphate (R02029, EC 3.1.3.27). Catalysed by phosphatidylglycerophosphatase A: J9260_11450.
CDP-diacylglycerol + Phosphatidylglycerol <=> Cardiolipin. Phosphatidylglycerol + CDP-diacylglycerol <=> Cardiolipin + CMP (R02030, EC 2.7.8.41). Catalysed by cardiolipin synthase (CMP-forming): J9260_05130.
Cardiolipin <=> Phosphatidylglycerol. 2 Phosphatidylglycerol <=> Cardiolipin + Glycerol (R07390, EC 2.7.8.-). Catalysed by cardiolipin synthase A/B: cls (J9260_12720).
D-Glucose 6-phosphate <=> D-Glucose. ATP + D-Glucose <=> ADP + D-Glucose 6-phosphate (R00299, EC 2.7.1.2). Catalysed by glucokinase: glk.
D-Glucose 6-phosphate <=> D-Fructose 6-phosphate (R00771, EC 5.3.1.9). Catalysed by glucose-6-phosphate isomerase: pgi.
Cys-Gly <=> Glycine + L-Cysteine. Cys-Gly + H2O <=> L-Cysteine + Glycine (R00899, EC 3.4.11.1, 3.4.11.2). Catalysed by leucyl aminopeptidase: J9260_03505, J9260_09705; aminopeptidase N: pepN (J9260_02745).
Glutathione <=> R-S-Glutathione. RX + Glutathione <=> Halide + R-S-Glutathione (R03522, EC 2.5.1.18). Catalysed by glutathione S-transferase: J9260_00315.
R-S-Cysteinylglycine <=> S-Substituted L-cysteine. R-S-Cysteinylglycine + H2O <=> S-Substituted L-cysteine + Glycine (R04951, EC 3.4.11.1, 3.4.11.2). Catalysed by leucyl aminopeptidase: J9260_03505, J9260_09705; aminopeptidase N: pepN.
Glutathione disulfide <=> Glutathione. 2 Glutathione + NADP+ <=> Glutathione disulfide + NADPH + H+ (R00115, EC 1.8.1.7). Catalysed by glutathione reductase (NADPH): gorA (J9260_01310).
Glutathione disulfide <=> Glutathione. Hydrogen peroxide + 2 Glutathione <=> Glutathione disulfide + 2 H2O (R00274, EC 1.11.1.9). Catalysed by glutathione peroxidase: J9260_10330.
Glutathione disulfide <=> Glutathione. 2 Glutathione + ROOH <=> Glutathione disulfide + H2O + ROH (R12578, EC 1.11.1.27). Catalysed by glutathione-dependent peroxiredoxin: J9260_01315.
Peptide <=> L-Proline. Peptide + H2O <=> L-Proline + Peptide (R00135, EC 3.4.11.5). Catalysed by proline iminopeptidase: pip (J9260_15245).
Trithionate <=> HSO3-. Trithionate + HO- + NAD+ + 2 H2O <=> 3 HSO3- + NADH + H+ (R00295, EC 1.8.1.22). Catalysed by dissimilatory sulfite reductase alpha subunit: dsrA; dissimilatory sulfite reductase beta subunit: dsrB; dissimilatory sulfite reductase flavoprotein subunit: J9260_02840.
L-Asparagine <=> L-Aspartate. ATP + L-Aspartate + L-Glutamine + H2O <=> AMP + Diphosphate + L-Asparagine + L-Glutamate (R00578, EC 6.3.5.4). Catalysed by asparagine synthase (glutamine-hydrolysing): J9260_02005, asnB (J9260_17530).
ITP <=> IMP. ITP + H2O <=> IMP + Diphosphate (R00720, EC 3.6.1.66). Catalysed by XTP/dITP diphosphohydrolase: rdgB; nucleoside triphosphate diphosphatase: mazG.
ITP <=> IDP. ATP + IDP <=> ADP + ITP (R00722, EC 2.7.4.6). Catalysed by nucleoside-diphosphate kinase: ndk.
Ethanol <=> Acetaldehyde. Ethanol + NAD+ <=> Acetaldehyde + NADH + H+ (R00754, EC 1.1.1.1). Catalysed by S-(hydroxymethyl)glutathione dehydrogenase / alcohol dehydrogenase: J9260_16640.
Acyl-[acyl-carrier protein] <=> trans-2,3-Dehydroacyl-[acyl-carrier protein]. Acyl-[acyl-carrier protein] + NADP+ <=> trans-2,3-Dehydroacyl-[acyl-carrier protein] + NADPH + H+ (R01404, EC 1.3.1.10). Catalysed by enoyl-[acyl-carrier protein] reductase I: J9260_02980.
Cob(I)alamin <=> Cobamide coenzyme. ATP + Cob(I)alamin <=> Triphosphate + Cobamide coenzyme (R01492, EC 2.5.1.17). Catalysed by cob(I)alamin adenosyltransferase: cobO.
Deoxycytidine <=> dCMP. dCMP + H2O <=> Deoxycytidine + Orthophosphate (R01664, EC 3.1.3.5). Catalysed by 5'-nucleotidase: J9260_13500; 5'/3'-nucleotidase: surE.
Pyridoxal <=> Pyridoxamine. Pyridoxamine + H2O + Oxygen <=> Pyridoxal + Ammonia + Hydrogen peroxide (R01710, EC 1.4.3.5). Catalysed by pyridoxamine 5'-phosphate oxidase: pdxH.
Pyridoxal <=> Pyridoxine. Pyridoxine + Oxygen <=> Pyridoxal + Hydrogen peroxide (R01711, EC 1.4.3.5). Catalysed by pyridoxamine 5'-phosphate oxidase: pdxH.
(R)-S-Lactoylglutathione <=> (R)-Lactate. (R)-S-Lactoylglutathione + H2O <=> Glutathione + (R)-Lactate (R01736, EC 3.1.2.6). Catalysed by hydroxyacylglutathione hydrolase: J9260_09100, J9260_16105, gloB (J9260_17790).
O-Acetyl-L-homoserine <=> L-Homoserine. Acetyl-CoA + L-Homoserine <=> CoA + O-Acetyl-L-homoserine (R01776, EC 2.3.1.31). Catalysed by homoserine O-succinyltransferase/O-acetyltransferase: J9260_09025.
Nicotinamide-beta-riboside <=> Nicotinamide D-ribonucleotide. Nicotinamide D-ribonucleotide + H2O <=> Nicotinamide-beta-riboside + Orthophosphate (R02323, EC 3.1.3.5). Catalysed by 5'-nucleotidase: J9260_13500; 5'/3'-nucleotidase: surE.
Nicotinamide D-ribonucleotide <=> NAD+. NAD+ + H2O <=> AMP + Nicotinamide D-ribonucleotide (R00103, EC 3.6.1.9). Catalysed by nucleoside triphosphate diphosphatase: mazG.
Nicotinamide D-ribonucleotide <=> NAD+. ATP + Nicotinamide D-ribonucleotide <=> Diphosphate + NAD+ (R00137, EC 2.7.7.1, 2.7.7.18). Catalysed by nicotinate-nucleotide adenylyltransferase: nadD; bifunctional NMN adenylyltransferase/nudix hydrolase: J9260_16270.
Nicotinamide D-ribonucleotide <=> Nicotinamide. Nicotinamide D-ribonucleotide + Diphosphate <=> Nicotinamide + 5-Phospho-alpha-D-ribose 1-diphosphate (R01271, EC 2.4.2.12). Catalysed by nicotinamide phosphoribosyltransferase: J9260_16265.
Nicotinamide D-ribonucleotide <=> Nicotinate D-ribonucleotide. Nicotinamide D-ribonucleotide + H2O <=> Nicotinate D-ribonucleotide + Ammonia (R02322, EC 3.5.1.42). Catalysed by nicotinamide-nucleotide amidase: J9260_10810.
Deoxyuridine <=> dUMP. dUMP + H2O <=> Deoxyuridine + Orthophosphate (R02102, EC 3.1.3.5). Catalysed by 5'-nucleotidase: J9260_13500; 5'/3'-nucleotidase: surE.
(R)-S-Lactoylglutathione <=> Methylglyoxal. (R)-S-Lactoylglutathione <=> Glutathione + Methylglyoxal (R02530, EC 4.4.1.5). Catalysed by lactoylglutathione lyase: gloA (J9260_01135).
beta-D-Fructose 6-phosphate <=> alpha-D-Glucose 6-phosphate. alpha-D-Glucose 6-phosphate <=> beta-D-Fructose 6-phosphate (R02740, EC 5.3.1.9). Catalysed by glucose-6-phosphate isomerase: pgi.
3-Oxoacyl-[acyl-carrier protein] <=> (3R)-3-Hydroxyacyl-[acyl-carrier protein]. (3R)-3-Hydroxyacyl-[acyl-carrier protein] + NADP+ <=> 3-Oxoacyl-[acyl-carrier protein] + NADPH + H+ (R02767, EC 1.1.1.100). Catalysed by 3-oxoacyl-[acyl-carrier protein] reductase: fabG.
(3R)-3-Hydroxyacyl-[acyl-carrier protein] <=> trans-2,3-Dehydroacyl-[acyl-carrier protein]. (3R)-3-Hydroxyacyl-[acyl-carrier protein] <=> trans-2,3-Dehydroacyl-[acyl-carrier protein] + H2O (R10208, EC 4.2.1.59). Catalysed by 3-hydroxyacyl-[acyl-carrier protein] dehydratase / trans-2-decenoyl-[acyl-carrier protein] isomerase: fabA; 3-hydroxyacyl-[acyl-carrier-protein] dehydratase: fabZ.
UDP-N-acetylmuramoyl-L-alanine <=> UDP-N-acetylmuramoyl-L-alanyl-D-glutamate. ATP + UDP-N-acetylmuramoyl-L-alanine + D-Glutamate <=> ADP + Orthophosphate + UDP-N-acetylmuramoyl-L-alanyl-D-glutamate (R02783, EC 6.3.2.9). Catalysed by UDP-N-acetylmuramoylalanine--D-glutamate ligase: J9260_02455.
UDP-N-acetylmuramoyl-L-alanyl-gamma-D-glutamyl-L-lysine <=> UDPMurNAc(oyl-L-Ala-D-gamma-Glu-L-Lys-D-Ala-D-Ala). ATP + UDP-N-acetylmuramoyl-L-alanyl-gamma-D-glutamyl-L-lysine + D-Alanyl-D-alanine <=> ADP + Orthophosphate + UDPMurNAc(oyl-L-Ala-D-gamma-Glu-L-Lys-D-Ala-D-Ala) (R04573, EC 6.3.2.10). Catalysed by UDP-N-acetylmuramoyl-tripeptide--D-alanyl-D-alanine ligase: J9260_02445.
UDPMurNAc(oyl-L-Ala-D-gamma-Glu-L-Lys-D-Ala-D-Ala) <=> MurAc(oyl-L-Ala-D-gamma-Glu-L-Lys-D-Ala-D-Ala)-diphospho-undecaprenol. UDPMurNAc(oyl-L-Ala-D-gamma-Glu-L-Lys-D-Ala-D-Ala) + di-trans,poly-cis-Undecaprenyl phosphate <=> UMP + MurAc(oyl-L-Ala-D-gamma-Glu-L-Lys-D-Ala-D-Ala)-diphospho-undecaprenol (R05629, EC 2.7.8.13). Catalysed by phospho-N-acetylmuramoyl-pentapeptide-transferase: J9260_02450.
MurAc(oyl-L-Ala-D-gamma-Glu-L-Lys-D-Ala-D-Ala)-diphospho-undecaprenol <=> Undecaprenyl-diphospho-N-acetylmuramoyl-(N-acetylglucosamine)-L-alanyl-gamma-D-glutamyl-L-lysyl-D-alanyl-D-alanine. MurAc(oyl-L-Ala-D-gamma-Glu-L-Lys-D-Ala-D-Ala)-diphospho-undecaprenol + UDP-N-acetyl-alpha-D-glucosamine <=> Undecaprenyl-diphospho-N-acetylmuramoyl-(N-acetylglucosamine)-L-alanyl-gamma-D-glutamyl-L-lysyl-D-alanyl-D-alanine + UDP (R05662, EC 2.4.1.227). Catalysed by UDP-N-acetylglucosamine--N-acetylmuramyl-(pentapeptide) pyrophosphoryl-undecaprenol N-acetylglucosamine transferase: murG.
XTP <=> Xanthosine 5'-phosphate. XTP + H2O <=> Xanthosine 5'-phosphate + Diphosphate (R02720, EC 3.6.1.66). Catalysed by XTP/dITP diphosphohydrolase: rdgB.
Pantetheine <=> Pantetheine 4'-phosphate. ATP + Pantetheine <=> ADP + Pantetheine 4'-phosphate (R02971, EC 2.7.1.33). Catalysed by type III pantothenate kinase: J9260_02730.
UDP-N-acetylmuramoyl-L-alanine <=> UDP-N-acetylmuramate. ATP + UDP-N-acetylmuramate + L-Alanine <=> ADP + Orthophosphate + UDP-N-acetylmuramoyl-L-alanine (R03193, EC 6.3.2.8). Catalysed by UDP-N-acetylmuramate--alanine ligase: murC (J9260_02470).
3'-AMP <=> Adenosine. 3'-AMP + H2O <=> Adenosine + Orthophosphate (R01562, EC 3.1.3.6). Catalysed by 5'/3'-nucleotidase: surE.
3'-UMP <=> Uridine. 3'-UMP + H2O <=> Uridine + Orthophosphate (R01877, EC 3.1.3.6). Catalysed by 5'/3'-nucleotidase: surE.
Carbamate <=> Carbamoyl phosphate. ATP + Carbamate <=> ADP + Carbamoyl phosphate (R01395, EC 6.3.5.5). Catalysed by carbamoyl-phosphate synthase large subunit: carB; carbamoyl-phosphate synthase small subunit: carA.
Hydrogen selenide <=> Selenophosphoric acid. ATP + Hydrogen selenide + H2O <=> AMP + Selenophosphoric acid + Orthophosphate (R03595, EC 2.7.9.3). Catalysed by selenide, water dikinase: selD (J9260_08605).
Glutaminyl-tRNA <=> L-Glutamine. ATP + L-Glutamine + tRNA(Gln) <=> AMP + Diphosphate + Glutaminyl-tRNA (R03652, EC 6.1.1.18). Catalysed by glutaminyl-tRNA synthetase: J9260_11380.
Phylloquinone <=> Phylloquinol. Phylloquinone + NADH + H+ <=> Phylloquinol + NAD+ (R03816, EC 1.6.5.2). Catalysed by NAD(P)H dehydrogenase (quinone): J9260_17330; NAD(P)H dehydrogenase (quinone): wrbA.
Glutaminyl-tRNA <=> L-Glutamyl-tRNA(Gln). Glutaminyl-tRNA + L-Glutamate + Orthophosphate + ADP <=> L-Glutamyl-tRNA(Gln) + L-Glutamine + ATP + H2O (R03905, EC 6.3.5.7). Catalysed by aspartyl-tRNA(Asn)/glutamyl-tRNA(Gln) amidotransferase subunit A: gatA (J9260_17295); aspartyl-tRNA(Asn)/glutamyl-tRNA(Gln) amidotransferase subunit B: gatB (J9260_17300); aspartyl-tRNA(Asn)/glutamyl-tRNA(Gln) amidotransferase subunit C: gatC (J9260_17305).
3'-CMP <=> Cytidine. 3'-CMP + H2O <=> Cytidine + Orthophosphate (R02370, EC 3.1.3.6). Catalysed by 5'/3'-nucleotidase: surE.
3-Hydroxyisovaleryl-CoA <=> 3-Methylcrotonyl-CoA. 3-Hydroxyisovaleryl-CoA <=> 3-Methylcrotonyl-CoA + H2O (R04137, EC 4.2.1.17). Catalysed by 3-hydroxyacyl-CoA dehydrogenase / enoyl-CoA hydratase / 3-hydroxybutyryl-CoA epimerase: J9260_03270.
(2S,3S)-3-Hydroxy-2-methylbutanoyl-CoA <=> 2-Methylacetoacetyl-CoA. (2S,3S)-3-Hydroxy-2-methylbutanoyl-CoA + NAD+ <=> 2-Methylacetoacetyl-CoA + NADH + H+ (R04203, EC 1.1.1.35). Catalysed by 3-hydroxyacyl-CoA dehydrogenase / enoyl-CoA hydratase / 3-hydroxybutyryl-CoA epimerase: J9260_03270.
(2S,3S)-3-Hydroxy-2-methylbutanoyl-CoA <=> 2-Methylbut-2-enoyl-CoA. (2S,3S)-3-Hydroxy-2-methylbutanoyl-CoA <=> 2-Methylbut-2-enoyl-CoA + H2O (R04204, EC 4.2.1.17). Catalysed by 3-hydroxyacyl-CoA dehydrogenase / enoyl-CoA hydratase / 3-hydroxybutyryl-CoA epimerase: J9260_03270.
Selenohomocysteine <=> L-Selenomethionine. Selenohomocysteine + 5-Methyltetrahydropteroyltri-L-glutamate <=> L-Selenomethionine + Tetrahydropteroyltri-L-glutamate (R09365, EC 2.1.1.13). Catalysed by 5-methyltetrahydrofolate--homocysteine methyltransferase: metH.
L-Selenomethionine <=> Methaneselenol. L-Selenomethionine + H2O <=> Methaneselenol + Ammonia + 2-Oxobutanoate (R04770, EC 4.4.1.11). Catalysed by methionine-gamma-lyase: J9260_01075.
L-Selenomethionine <=> Selenomethionyl-tRNA(Met). ATP + L-Selenomethionine + tRNA(Met) <=> AMP + Diphosphate + Selenomethionyl-tRNA(Met) (R04773, EC 6.1.1.10). Catalysed by methionyl-tRNA synthetase: metG (J9260_10605).
Guanosine 3'-phosphate <=> Guanosine. Guanosine 3'-phosphate + H2O <=> Guanosine + Orthophosphate (R02148, EC 3.1.3.6). Catalysed by 5'/3'-nucleotidase: surE.
trans-3-Chloroallyl aldehyde <=> trans-3-Chloro-2-propene-1-ol. trans-3-Chloro-2-propene-1-ol + NAD+ <=> trans-3-Chloroallyl aldehyde + NADH + H+ (R05233, EC 1.1.1.1). Catalysed by S-(hydroxymethyl)glutathione dehydrogenase / alcohol dehydrogenase: J9260_16640.
cis-3-Chloroallyl aldehyde <=> cis-3-Chloro-2-propene-1-ol. cis-3-Chloro-2-propene-1-ol + NAD+ <=> cis-3-Chloroallyl aldehyde + NADH + H+ (R05234, EC 1.1.1.1). Catalysed by S-(hydroxymethyl)glutathione dehydrogenase / alcohol dehydrogenase: J9260_16640.
(S)-2-Aminobutanoate <=> 2-Oxobutanoate. (S)-2-Aminobutanoate + 2-Oxoglutarate <=> 2-Oxobutanoate + L-Glutamate (R10991, EC 2.6.1.42). Catalysed by branched-chain amino acid aminotransferase: ilvE, J9260_01620.
(S)-2-Aminobutanoate <=> gamma-L-Glutamyl-L-2-aminobutyrate. ATP + L-Glutamate + (S)-2-Aminobutanoate <=> ADP + Orthophosphate + gamma-L-Glutamyl-L-2-aminobutyrate (R10993, EC 6.3.2.2). Catalysed by glutamate---cysteine ligase: J9260_01915.
gamma-L-Glutamyl-L-2-aminobutyrate <=> Ophthalmate. ATP + gamma-L-Glutamyl-L-2-aminobutyrate + Glycine <=> ADP + Orthophosphate + Ophthalmate (R10994, EC 6.3.2.3). Catalysed by glutathione synthase: gshB.
H. pylori KDO2-lipid IVA <=> Stearoyl-KDO2-lipid IVA. Octadecanoyl-[acyl-carrier protein] + H. pylori KDO2-lipid IVA <=> Stearoyl-KDO2-lipid IVA + Acyl-carrier protein (R12193, EC 2.3.1.-). Catalysed by Kdo2-lipid IVA lauroyltransferase/acyltransferase: lpxL, J9260_17715.
Acyl-[acyl-carrier protein] <=> Acyl phosphate. Acyl-[acyl-carrier protein] + Orthophosphate <=> Acyl phosphate + Acyl-carrier protein (R12240, EC 2.3.1.274). Catalysed by phosphate acyltransferase: plsX (J9260_08235).
Acyl-[acyl-carrier protein] + Malonyl-[acyl-carrier protein] <=> 3-Oxoacyl-[acyl-carrier protein] + CO2 + Acyl-carrier protein (R02768, EC 2.3.1.179). Catalysed by 3-oxoacyl-[acyl-carrier-protein] synthase II: fabF.

[Other genes on the map]
ccoN (J9260_04125): cytochrome-c oxidase, cbb3-type subunit I [K00404; EC 7.1.1.9]
ccoN (J9260_11295): cytochrome-c oxidase, cbb3-type subunit I [K00404; EC 7.1.1.9]
ccoO (J9260_04130): cytochrome c oxidase cbb3-type subunit II [K00405]
ccoO (J9260_11290): cytochrome c oxidase cbb3-type subunit II [K00405]
ccoP (J9260_04140): cytochrome c oxidase cbb3-type subunit III [K00406]
ccoP (J9260_11280): cytochrome c oxidase cbb3-type subunit III [K00406]
petA (J9260_04725): ubiquinol-cytochrome c reductase iron-sulfur subunit [K00411; EC 7.1.1.8]
petA (J9260_09995): ubiquinol-cytochrome c reductase iron-sulfur subunit [K00411; EC 7.1.1.8]
cydX (J9260_05220): cytochrome bd-I oxidase subunit CydX [K00424; EC 7.1.1.7]
atpB (J9260_01725): F0F1 ATP synthase subunit A [K02108]
J9260_01735: F0F1 ATP synthase subunit B [K02109]
atpE (J9260_01730): F0F1 ATP synthase subunit C [K02110]
atpA (J9260_01745): F0F1 ATP synthase subunit alpha [K02111; EC 7.1.2.2, 7.2.2.1]
J9260_14835: alternate F1F0 ATPase, F1 subunit alpha [K02111; EC 7.1.2.2, 7.2.2.1]
atpD (J9260_01755): F0F1 ATP synthase subunit beta [K02112; EC 7.1.2.2, 7.2.2.1]
J9260_14800: F0F1 ATP synthase subunit beta [K02112; EC 7.1.2.2, 7.2.2.1]
J9260_01760: F0F1 ATP synthase subunit epsilon [K02114]
J9260_00475: oxidoreductase [K02641; EC 1.18.1.2]
waaC (J9260_11565): lipopolysaccharide heptosyltransferase I [K02841; EC 2.4.99.23]
waaF (J9260_01630): lipopolysaccharide heptosyltransferase II [K02843; EC 2.4.99.24]
J9260_11605: glycosyltransferase family 4 protein [K02844; EC 2.4.1.-]
rfaQ (J9260_11580): putative lipopolysaccharide heptosyltransferase III [K02849; EC 2.4.99.25]
J9260_02435: penicillin-binding protein 2 [K03587; EC 3.4.16.4]
mtgA (J9260_03640): monofunctional biosynthetic peptidoglycan transglycosylase [K03814; EC 2.4.99.28]
mrcB (J9260_07445): penicillin-binding protein 1B [K05365; EC 2.4.99.28, 3.4.16.4]
J9260_11905: penicillin-binding protein 1A [K05366; EC 2.4.99.28, 3.4.16.4]
pbpC (J9260_16495): penicillin-binding protein 1C [K05367; EC 2.4.99.28]
mrdA (J9260_00130): penicillin-binding protein 2 [K05515; EC 3.4.16.4]
J9260_00150: D-alanyl-D-alanine carboxypeptidase [K07258; EC 3.4.16.4]
dacB (J9260_13815): D-alanyl-D-alanine carboxypeptidase/D-alanyl-D-alanine-endopeptidase [K07259; EC 3.4.16.4, 3.4.21.-]
dacB (J9260_17270): D-alanyl-D-alanine carboxypeptidase/D-alanyl-D-alanine-endopeptidase [K07259; EC 3.4.16.4, 3.4.21.-]

[Modules complete in this genome]
Valine/isoleucine biosynthesis, pyruvate => valine / 2-oxobutanoate => isoleucine (M00019)
Shikimate pathway, phosphoenolpyruvate + erythrose-4P => chorismate (M00022)
Tryptophan biosynthesis, chorismate => tryptophan (M00023)
Riboflavin biosynthesis, plants and bacteria, GTP => riboflavin/FMN/FAD (M00125)
Histidine biosynthesis, PRPP => histidine (M00026)
Ornithine biosynthesis, glutamate => ornithine (M00028)
De novo purine biosynthesis, PRPP + glutamine => IMP (M00048)
Adenine ribonucleotide biosynthesis, IMP => ADP,ATP (M00049)
Guanine ribonucleotide biosynthesis, IMP => GDP,GTP (M00050)
Pyrimidine ribonucleotide biosynthesis, UMP => UDP/UTP,CDP/CTP (M00052)
Cytochrome c oxidase, cbb3-type (M00156)
Deoxyribonucleotide biosynthesis, ADP/GDP/CDP/UDP => dATP/dGTP/dCTP/dUTP (M00053)
beta-Oxidation, acyl-CoA synthesis (M00086)
CMP-KDO biosynthesis, ribulose-5P => CMP-KDO (M00063)
Cytochrome bd ubiquinol oxidase (M00153)
NADH:quinone oxidoreductase, prokaryotes (M00144)
Succinate dehydrogenase, prokaryotes (M00149)
Citrate cycle, first carbon oxidation, oxaloacetate => 2-oxoglutarate (M00010)
Citrate cycle, second carbon oxidation, 2-oxoglutarate => oxaloacetate (M00011)
Glycolysis, core module involving three-carbon compounds (M00002)
Gluconeogenesis, oxaloacetate => fructose-6P (M00003)
Pentose phosphate pathway (Pentose phosphate cycle) (M00004)
PRPP biosynthesis, ribose-5P => PRPP (M00005)
Pentose phosphate pathway, oxidative phase, glucose-6P => ribulose-5P (M00006)
Glycolysis (Embden-Meyerhof pathway), glucose => pyruvate (M00001)
NAD biosynthesis, aspartate => quinolinate => NAD (M00115)
Ubiquinone biosynthesis, prokaryotes, chorismate (+ polyprenyl-PP) => ubiquinol (M00117)
Glutathione biosynthesis, glutamate => glutathione (M00118)
Pentose phosphate pathway, non-oxidative phase, fructose-6P => ribose-5P (M00007)
Citrate cycle (TCA cycle, Krebs cycle) (M00009)
Proline biosynthesis, glutamate => proline (M00015)
Lysine biosynthesis, succinyl-DAP pathway, aspartate => lysine (M00016)
Threonine biosynthesis, aspartate => homoserine => threonine (M00018)
Coenzyme A biosynthesis, pantothenate => CoA (M00120)
Heme biosynthesis, plants and bacteria, glutamate => heme (M00121)
Biotin biosynthesis, pimeloyl-ACP/CoA => biotin (M00123)
Cytochrome bc1 complex respiratory unit (M00151)
UDP-Glc biosynthesis, Glc => UDP-Glc (M00549)
Glycine cleavage system (M00621)
Assimilatory nitrate reduction, nitrate => ammonia (M00531)
Sulfur oxidation, SOX system, thiosulfate => sulfate (M00595)
Isoleucine biosynthesis, threonine => 2-oxobutanoate => isoleucine (M00570)
Pimeloyl-ACP biosynthesis, BioC-BioH pathway, malonyl-ACP => pimeloyl-ACP (M00572)
F-type ATPase, prokaryotes and chloroplasts (M00157)
Phosphate acetyltransferase-acetate kinase pathway, acetyl-CoA => acetate (M00579)
Leucine biosynthesis, 2-oxoisovalerate => 2-oxoisocaproate (M00432)
Fatty acid biosynthesis, initiation (M00082)
Fatty acid biosynthesis, elongation (M00083)
Dissimilatory sulfate reduction, sulfate => H2S (M00596)
Pyruvate oxidation, pyruvate => acetyl-CoA (M00307)
Phosphatidylcholine (PC) biosynthesis, PE => PC (M00091)
Phosphatidylethanolamine (PE) biosynthesis, PA => PS => PE (M00093)
Reductive pentose phosphate cycle (Calvin cycle) (M00165)
Nitrogen fixation, nitrogen => ammonia (M00175)
Arginine biosynthesis, ornithine => arginine (M00844)
Siroheme biosynthesis, glutamyl-tRNA => siroheme (M00846)
dTDP-L-Rha biosynthesis, Glc-1P => dTDP-L-Rha (M00793)
Lipoic acid biosynthesis, plants and bacteria, octanoyl-ACP => dihydrolipoyl-E2/H (M00881)
Molybdenum cofactor biosynthesis, GTP => molybdenum cofactor (M00880)
Pyrimidine deoxyribonucleotide biosynthesis, UDP => dTTP (M00938)
UDP-GlcNAc biosynthesis, prokaryotes, Fru-6P => UDP-GlcNAc (M00909)
UDP-MurNAc biosynthesis, Fru-6P => UDP-MurNAc (M00995)
PreQ1 biosynthesis, GTP => 7-Aminomethyl-7-deazaguanine (M00988)
UDP-GlcA/GalA biosynthesis, UDP-Glc => UDP-GlcA => UDP-GalA (M00999)
UDP-QuiNAc biosynthesis, UDP-GlcNAc => UDP-QuiNAc (M01009)
Methylcitrate cycle (M00982)
GDP-6-deoxy-Tal biosynthesis, GDP-Man => GDP-6-deoxy-Tal (M01019)

[Related pathways]
Glycolysis / Gluconeogenesis; Citrate cycle (TCA cycle); Pentose phosphate pathway; Pentose and glucuronate interconversions; Fructose and mannose metabolism; Galactose metabolism; Ascorbate and aldarate metabolism; Fatty acid biosynthesis; Fatty acid degradation; Mycolic acid biosynthesis; Steroid biosynthesis; Ubiquinone and other terpenoid-quinone biosynthesis; Oxidative phosphorylation; Arginine biosynthesis; Purine metabolism; Pyrimidine metabolism; Alanine, aspartate and glutamate metabolism; Glycine, serine and threonine metabolism; Monobactam biosynthesis; Cysteine and methionine metabolism; Valine, leucine and isoleucine degradation; Valine, leucine and isoleucine biosynthesis; Lysine biosynthesis; Lysine degradation; Arginine and proline metabolism; Carbapenem biosynthesis; Histidine metabolism; Tyrosine metabolism; Phenylalanine metabolism; Benzoate degradation; Tryptophan metabolism; Phenylalanine, tyrosine and tryptophan biosynthesis; Novobiocin biosynthesis; beta-Alanine metabolism; Taurine and hypotaurine metabolism; Selenocompound metabolism; D-Amino acid metabolism; Glutathione metabolism; Starch and sucrose metabolism; Amino sugar and nucleotide sugar metabolism; Streptomycin biosynthesis; Polyketide sugar unit biosynthesis; Acarbose and validamycin biosynthesis; Lipopolysaccharide biosynthesis; O-Antigen nucleotide sugar biosynthesis; Exopolysaccharide biosynthesis; Peptidoglycan biosynthesis; Teichoic acid biosynthesis; Glycerolipid metabolism; Inositol phosphate metabolism; Glycerophospholipid metabolism; Pyruvate metabolism; Chloroalkane and chloroalkene degradation; Naphthalene degradation; Glyoxylate and dicarboxylate metabolism; Nitrotoluene degradation; Propanoate metabolism; Butanoate metabolism; C5-Branched dibasic acid metabolism; One carbon pool by folate; Methane metabolism; Carbon fixation by Calvin cycle; Other carbon fixation pathways; Thiamine metabolism; Riboflavin metabolism; Vitamin B6 metabolism; Nicotinate and nicotinamide metabolism; Pantothenate and CoA biosynthesis; Biotin metabolism; Lipoic acid metabolism; Folate biosynthesis; Porphyrin metabolism; Terpenoid backbone biosynthesis; Pinene, camphor and geraniol degradation; Nitrogen metabolism; Sulfur metabolism; Caprolactam degradation; Biosynthesis of various plant secondary metabolites
